AGORA2 Escherichia coli O26 H11 str CVM9952: Lysine metabolism
Organism: Escherichia coli O26 H11 str CVM9952
15 reactions and 12 genes.

1. 4-hydroxy-tetrahydrodipicolinate synthase (4HTHDS)
   L-Aspartate 4-semialdehyde + Pyruvate <=> 4-hydroxy-tetrahydrodipicolinate + Water + proton  (cytosol)
   Genes: 1163738.3.3704.peg

2. 4-hydroxy-tetrahydrodipicolinate reductase (4HTHDR)
   4-hydroxy-tetrahydrodipicolinate + proton + Nicotinamide adenine dinucleotide - reduced <=> Water + Nicotinamide adenine dinucleotide + 2,3,4,5-Tetrahydrodipicolinate  (cytosol)
   Genes: 1163738.3.1969.peg

3. tetrahydrodipicolinate succinylase (THDPS), EC 2.3.1.117
   Water + Succinyl-CoA + 2,3,4,5-Tetrahydrodipicolinate => Coenzyme A + N-Succinyl-2-L-amino-6-oxoheptanedioate  (cytosol)
   Genes: 1163738.3.2290.peg
   MetaNetX MNXR5036

4. succinyldiaminopimelate transaminase (SDPTA), EC 2.6.1.17
   2-Oxoglutarate + N-Succinyl-LL-2,6-diaminoheptanedioate <=> L-glutamate + N-Succinyl-2-L-amino-6-oxoheptanedioate  (cytosol)
   Genes: 1163738.3.1690_8.peg
   MetaNetX MNXR32377

5. 5-aminopentanoate:2-oxoglutarate aminotransferase (APTNAT), EC 2.6.1.48
   5-Aminopentanoate + 2-Oxoglutarate <=> L-glutamate + 5-Oxopentanoate  (cytosol)
   MetaNetX MNXR30727

6. glutarate-semialdehyde:NAD+ oxidoreductase (OXPTNDH), EC 1.2.1.20
   Water + Nicotinamide adenine dinucleotide + 5-Oxopentanoate <=> Glutarate + 2 proton + Nicotinamide adenine dinucleotide - reduced  (cytosol)
   MetaNetX MNXR4009

7. glutaryl-CoA synthetase (GLCOAS), EC 6.2.1.6
   ATP + Coenzyme A + Glutarate => ADP + glutaryl-CoA(5-) + hydrogenphosphate  (cytosol)

8. N-acetyl-L,L-diaminopimelate deacetylase (DAPDA), EC 3.5.1.47
   Water + N6-Acetyl-LL-2,6-diaminoheptanedioate <=> LL-2,6-Diaminoheptanedioate + Acetate  (cytosol)
   Genes: 1163738.3.1058_17.peg
   MetaNetX MNXR6536

9. diaminopimelate epimerase (DAPE), EC 5.1.1.7
   LL-2,6-Diaminoheptanedioate <=> meso-2,6-Diaminoheptanedioate  (cytosol)
   Genes: BD54_RS22045
   MetaNetX MNXR1432

10. diaminopimelate decarboxylase (DAPDC), EC 4.1.1.20
   meso-2,6-Diaminoheptanedioate + proton => Carbon dioxide + L-lysine  (cytosol)
   Genes: 1163738.3.1073_22.peg or 1163738.3.2608_21.peg
   MetaNetX MNXR1430

11. Lysine 2,3-aminomutase (EC 5.4.3.2) (LYSAM)
   L-lysine <=> (3S)-3,6-Diaminohexanoate  (cytosol)
   Genes: BD54_RS13875
   MetaNetX MNXR3345

12. lysine decarboxylase (LYSDC), EC 4.1.1.18
   proton + L-lysine => 1,5-Diaminopentane + Carbon dioxide  (cytosol)
   Genes: BD54_RS26465 or BD54_RS16180
   MetaNetX MNXR3346

13. Cadaverine aminotranferase (DAPAT)
   1,5-Diaminopentane + 2-Oxoglutarate => L-glutamate + Water + proton + Piperideine  (cytosol)

14. Piperideine dehydrogenase (PPRDNDH), EC 1.5.1
   2 Water + Nicotinamide adenine dinucleotide + Piperideine => 5-Aminopentanoate + proton + Nicotinamide adenine dinucleotide - reduced  (cytosol)

15. succinyl-diaminopimelate desuccinylase (SDPDS), EC 3.5.1.18
   Water + N-Succinyl-LL-2,6-diaminoheptanedioate => LL-2,6-Diaminoheptanedioate + Succinate  (cytosol)
   Genes: 1163738.3.3713.peg
   MetaNetX MNXR4792

Genes: 1163738.3.1969.peg, 1163738.3.3704.peg, 1163738.3.1058_17.peg, 1163738.3.1073_22.peg, 1163738.3.2608_21.peg, BD54_RS22045, BD54_RS13875, BD54_RS26465, BD54_RS16180, 1163738.3.3713.peg, 1163738.3.1690_8.peg, 1163738.3.2290.peg